OptFlux repository model yeast_7.00: Reactions with no subsystem (part 5 of 12)
Organism: Saccharomyces cerevisiae S288C
2256 reactions and 700 genes.

767. CL synthase (1-18:1, 2-16:1, 3-16:1, 4-18:1), mitochondrial membrane (r_2571)
   phosphatidylglycerol (1-16:1, 2-18:1) + CDP-diacylglycerol (1-18:1, 2-16:1) → H+ + CMP + cardiolipin (1-18:1, 2-16:1, 3-16:1, 4-18:1)  (mitochondrial membrane)
   Genes: CRD1

768. CL synthase (1-16:1, 2-18:1, 3-16:1, 4-18:1), mitochondrial membrane (r_2583)
   CDP-diacylglycerol (1-16:1, 2-18:1) + phosphatidylglycerol (1-16:1, 2-18:1) → H+ + CMP + cardiolipin (1-16:1, 2-18:1, 3-16:1, 4-18:1)  (mitochondrial membrane)
   Genes: CRD1

769. PG phospholipase C (1-16:1, 2-18:1), mitochondrial membrane (r_3103)
   phosphatidylglycerol (1-16:1, 2-18:1) + H2O → H+ + diglyceride (1-16:1, 2-18:1) + glycerol 3-phosphate  (mitochondrial membrane)
   Genes: PGC1

770. phosphatidylglycerolphosphate synthase (1-16:0, 2-18:1), mitochondrial membrane (r_2540)
   glycerol 3-phosphate + CDP-diacylglycerol (1-16:0, 2-18:1) → H+ + 3-(3-sn-phosphatidyl)-sn-glycerol 1-phosphate (1-16:0, 2-18:1) + CMP  (mitochondrial membrane)
   Genes: PGS1

771. PGP phosphatase (1-16:0, 2-18:1), mitochondrial membrane (r_2546)
   3-(3-sn-phosphatidyl)-sn-glycerol 1-phosphate (1-16:0, 2-18:1) + H2O → phosphatidylglycerol (1-16:0, 2-18:1) + phosphate  (mitochondrial membrane)
   Genes: GEP4

772. CL synthase (1-18:0, 2-16:1, 3-16:0, 4-18:1), mitochondrial membrane (r_2564)
   phosphatidylglycerol (1-16:0, 2-18:1) + CDP-diacylglycerol (1-18:0, 2-16:1) → H+ + cardiolipin (1-18:0, 2-16:1, 3-16:0, 4-18:1) + CMP  (mitochondrial membrane)
   Genes: CRD1

773. CL (1-18:0, 2-16:1, 3-16:0, 4-18:1) phospholipase (1-position), mitochondrial membrane (r_2594)
   cardiolipin (1-18:0, 2-16:1, 3-16:0, 4-18:1) + H2O → H+ + stearate + monolysocardiolipin (2-16:1, 3-16:0, 4-18:1)  (mitochondrial membrane)
   Genes: CLD1

774. CL (1-18:0, 2-16:1, 3-16:0, 4-18:1) phospholipase (3-position), mitochondrial membrane (r_2610)
   cardiolipin (1-18:0, 2-16:1, 3-16:0, 4-18:1) + H2O → H+ + palmitate + monolysocardiolipin (1-18:0, 2-16:1, 4-18:1)  (mitochondrial membrane)
   Genes: CLD1

775. CL synthase (1-16:1, 2-16:1, 3-16:0, 4-18:1), mitochondrial membrane (r_2558)
   phosphatidylglycerol (1-16:0, 2-18:1) + CDP-diacylglycerol (1-16:1, 2-16:1) → H+ + cardiolipin (1-16:1, 2-16:1, 3-16:0, 4-18:1) + CMP  (mitochondrial membrane)
   Genes: CRD1

776. CL synthase (1-16:0, 2-16:1, 3-16:0, 4-18:1), mitochondrial membrane (r_2552)
   CDP-diacylglycerol (1-16:0, 2-16:1) + phosphatidylglycerol (1-16:0, 2-18:1) → H+ + CMP + cardiolipin (1-16:0, 2-16:1, 3-16:0, 4-18:1)  (mitochondrial membrane)
   Genes: CRD1

777. CL (1-16:0, 2-16:1, 3-16:0, 4-18:1) phospholipase (1-position), mitochondrial membrane (r_2588)
   H2O + cardiolipin (1-16:0, 2-16:1, 3-16:0, 4-18:1) → H+ + palmitate + monolysocardiolipin (2-16:1, 3-16:0, 4-18:1)  (mitochondrial membrane)
   Genes: CLD1

778. CL (1-16:0, 2-16:1, 3-16:0, 4-18:1) phospholipase (3-position), mitochondrial membrane (r_2604)
   H2O + cardiolipin (1-16:0, 2-16:1, 3-16:0, 4-18:1) → H+ + palmitate + monolysocardiolipin (1-16:0, 2-16:1, 4-18:1)  (mitochondrial membrane)
   Genes: CLD1

779. CL synthase (1-18:1, 2-16:1, 3-16:0, 4-18:1), mitochondrial membrane (r_2570)
   phosphatidylglycerol (1-16:0, 2-18:1) + CDP-diacylglycerol (1-18:1, 2-16:1) → H+ + CMP + cardiolipin (1-18:1, 2-16:1, 3-16:0, 4-18:1)  (mitochondrial membrane)
   Genes: CRD1

780. CL synthase (1-16:0, 2-18:1, 3-16:0, 4-18:1), mitochondrial membrane (r_2576)
   phosphatidylglycerol (1-16:0, 2-18:1) + CDP-diacylglycerol (1-16:0, 2-18:1) → H+ + cardiolipin (1-16:0, 2-18:1, 3-16:0, 4-18:1) + CMP  (mitochondrial membrane)
   Genes: CRD1

781. CL (1-16:0, 2-18:1, 3-16:0, 4-18:1) phospholipase (1-position), mitochondrial membrane (r_2600)
   H2O + cardiolipin (1-16:0, 2-18:1, 3-16:0, 4-18:1) → H+ + monolysocardiolipin (2-18:1, 3-16:0, 4-18:1) + palmitate  (mitochondrial membrane)
   Genes: CLD1

782. CL (1-16:0, 2-18:1, 3-16:0, 4-18:1) phospholipase (3-position), mitochondrial membrane (r_2616)
   H2O + cardiolipin (1-16:0, 2-18:1, 3-16:0, 4-18:1) → H+ + palmitate + monolysocardiolipin (1-16:0, 2-18:1, 4-18:1)  (mitochondrial membrane)
   Genes: CLD1

783. CL synthase (1-16:1, 2-18:1, 3-16:0, 4-18:1), mitochondrial membrane (r_2582)
   CDP-diacylglycerol (1-16:1, 2-18:1) + phosphatidylglycerol (1-16:0, 2-18:1) → H+ + CMP + cardiolipin (1-16:1, 2-18:1, 3-16:0, 4-18:1)  (mitochondrial membrane)
   Genes: CRD1

784. PG phospholipase C (1-16:0, 2-18:1), mitochondrial membrane (r_3102)
   phosphatidylglycerol (1-16:0, 2-18:1) + H2O → H+ + diglyceride (1-16:0, 2-18:1) + glycerol 3-phosphate  (mitochondrial membrane)
   Genes: PGC1

785. phosphatidylglycerolphosphate synthase (1-18:1, 2-16:1), mitochondrial membrane (r_2539)
   glycerol 3-phosphate + CDP-diacylglycerol (1-18:1, 2-16:1) → H+ + 3-(3-sn-phosphatidyl)-sn-glycerol 1-phosphate (1-18:1, 2-16:1) + CMP  (mitochondrial membrane)
   Genes: PGS1

786. PGP phosphatase (1-18:1, 2-16:1), mitochondrial membrane (r_2545)
   3-(3-sn-phosphatidyl)-sn-glycerol 1-phosphate (1-18:1, 2-16:1) + H2O → phosphatidylglycerol (1-18:1, 2-16:1) + phosphate  (mitochondrial membrane)
   Genes: GEP4

787. CL synthase (1-18:1, 2-16:1, 3-18:1, 4-16:1), mitochondrial membrane (r_2569)
   phosphatidylglycerol (1-18:1, 2-16:1) + CDP-diacylglycerol (1-18:1, 2-16:1) → H+ + cardiolipin (1-18:1, 2-16:1, 3-18:1, 4-16:1) + CMP  (mitochondrial membrane)
   Genes: CRD1

788. CL synthase (1-18:0, 2-16:1, 3-18:1, 4-16:1), mitochondrial membrane (r_2563)
   phosphatidylglycerol (1-18:1, 2-16:1) + CDP-diacylglycerol (1-18:0, 2-16:1) → H+ + CMP + cardiolipin (1-18:0, 2-16:1, 3-18:1, 4-16:1)  (mitochondrial membrane)
   Genes: CRD1

789. CL synthase (1-16:1, 2-16:1, 3-18:1, 4-16:1), mitochondrial membrane (r_2557)
   phosphatidylglycerol (1-18:1, 2-16:1) + CDP-diacylglycerol (1-16:1, 2-16:1) → H+ + cardiolipin (1-16:1, 2-16:1, 3-18:1, 4-16:1) + CMP  (mitochondrial membrane)
   Genes: CRD1

790. CL synthase (1-16:0, 2-16:1, 3-18:1, 4-16:1), mitochondrial membrane (r_2551)
   CDP-diacylglycerol (1-16:0, 2-16:1) + phosphatidylglycerol (1-18:1, 2-16:1) → cardiolipin (1-16:0, 2-16:1, 3-18:1, 4-16:1) + H+ + CMP  (mitochondrial membrane)
   Genes: CRD1

791. CL synthase (1-16:0, 2-18:1, 3-18:1, 4-16:1), mitochondrial membrane (r_2575)
   phosphatidylglycerol (1-18:1, 2-16:1) + CDP-diacylglycerol (1-16:0, 2-18:1) → H+ + cardiolipin (1-16:0, 2-18:1, 3-18:1, 4-16:1) + CMP  (mitochondrial membrane)
   Genes: CRD1

792. CL synthase (1-16:1, 2-18:1, 3-18:1, 4-16:1), mitochondrial membrane (r_2581)
   CDP-diacylglycerol (1-16:1, 2-18:1) + phosphatidylglycerol (1-18:1, 2-16:1) → H+ + CMP + cardiolipin (1-16:1, 2-18:1, 3-18:1, 4-16:1)  (mitochondrial membrane)
   Genes: CRD1

793. PG phospholipase C (1-18:1, 2-16:1), mitochondrial membrane (r_3101)
   H2O + phosphatidylglycerol (1-18:1, 2-16:1) → H+ + diglyceride (1-18:1, 2-16:1) + glycerol 3-phosphate  (mitochondrial membrane)
   Genes: PGC1

794. phosphatidylglycerolphosphate synthase (1-16:1, 2-16:1), mitochondrial membrane (r_2537)
   glycerol 3-phosphate + CDP-diacylglycerol (1-16:1, 2-16:1) → H+ + 3-(3-sn-phosphatidyl)-sn-glycerol 1-phosphate (1-16:1, 2-16:1) + CMP  (mitochondrial membrane)
   Genes: PGS1

795. PGP phosphatase (1-16:1, 2-16:1), mitochondrial membrane (r_2543)
   3-(3-sn-phosphatidyl)-sn-glycerol 1-phosphate (1-16:1, 2-16:1) + H2O → phosphate + phosphatidylglycerol (1-16:1, 2-16:1)  (mitochondrial membrane)
   Genes: GEP4

796. CL synthase (1-16:0, 2-16:1, 3-16:1, 4-16:1), mitochondrial membrane (r_2549)
   CDP-diacylglycerol (1-16:0, 2-16:1) + phosphatidylglycerol (1-16:1, 2-16:1) → H+ + cardiolipin (1-16:0, 2-16:1, 3-16:1, 4-16:1) + CMP  (mitochondrial membrane)
   Genes: CRD1

797. CL synthase (1-18:1, 2-16:1, 3-16:1, 4-16:1), mitochondrial membrane (r_2567)
   phosphatidylglycerol (1-16:1, 2-16:1) + CDP-diacylglycerol (1-18:1, 2-16:1) → H+ + CMP + cardiolipin (1-18:1, 2-16:1, 3-16:1, 4-16:1)  (mitochondrial membrane)
   Genes: CRD1

798. CL synthase (1-18:0, 2-16:1, 3-16:1, 4-16:1), mitochondrial membrane (r_2561)
   phosphatidylglycerol (1-16:1, 2-16:1) + CDP-diacylglycerol (1-18:0, 2-16:1) → H+ + cardiolipin (1-18:0, 2-16:1, 3-16:1, 4-16:1) + CMP  (mitochondrial membrane)
   Genes: CRD1

799. CL synthase (1-16:1, 2-16:1, 3-16:1, 4-16:1), mitochondrial membrane (r_2555)
   phosphatidylglycerol (1-16:1, 2-16:1) + CDP-diacylglycerol (1-16:1, 2-16:1) → H+ + cardiolipin (1-16:1, 2-16:1, 3-16:1, 4-16:1) + CMP  (mitochondrial membrane)
   Genes: CRD1

800. CL synthase (1-16:1, 2-18:1, 3-16:1, 4-16:1), mitochondrial membrane (r_2579)
   CDP-diacylglycerol (1-16:1, 2-18:1) + phosphatidylglycerol (1-16:1, 2-16:1) → H+ + CMP + cardiolipin (1-16:1, 2-18:1, 3-16:1, 4-16:1)  (mitochondrial membrane)
   Genes: CRD1

801. CL synthase (1-16:0, 2-18:1, 3-16:1, 4-16:1), mitochondrial membrane (r_2573)
   phosphatidylglycerol (1-16:1, 2-16:1) + CDP-diacylglycerol (1-16:0, 2-18:1) → H+ + CMP + cardiolipin (1-16:0, 2-18:1, 3-16:1, 4-16:1)  (mitochondrial membrane)
   Genes: CRD1

802. PG phospholipase C (1-16:1, 2-16:1), mitochondrial membrane (r_3099)
   H2O + phosphatidylglycerol (1-16:1, 2-16:1) → H+ + glycerol 3-phosphate + diglyceride (1-16:1, 2-16:1)  (mitochondrial membrane)
   Genes: PGC1

803. phosphatidylglycerolphosphate synthase (1-18:0, 2-16:1), mitochondrial membrane (r_2538)
   glycerol 3-phosphate + CDP-diacylglycerol (1-18:0, 2-16:1) → H+ + 3-(3-sn-phosphatidyl)-sn-glycerol 1-phosphate (1-18:0, 2-16:1) + CMP  (mitochondrial membrane)
   Genes: PGS1

804. PGP phosphatase (1-18:0, 2-16:1), mitochondrial membrane (r_2544)
   3-(3-sn-phosphatidyl)-sn-glycerol 1-phosphate (1-18:0, 2-16:1) + H2O → phosphatidylglycerol (1-18:0, 2-16:1) + phosphate  (mitochondrial membrane)
   Genes: GEP4

805. CL synthase (1-18:1, 2-16:1, 3-18:0, 4-16:1), mitochondrial membrane (r_2568)
   phosphatidylglycerol (1-18:0, 2-16:1) + CDP-diacylglycerol (1-18:1, 2-16:1) → H+ + cardiolipin (1-18:1, 2-16:1, 3-18:0, 4-16:1) + CMP  (mitochondrial membrane)
   Genes: CRD1

806. CL synthase (1-18:0, 2-16:1, 3-18:0, 4-16:1), mitochondrial membrane (r_2562)
   phosphatidylglycerol (1-18:0, 2-16:1) + CDP-diacylglycerol (1-18:0, 2-16:1) → H+ + cardiolipin (1-18:0, 2-16:1, 3-18:0, 4-16:1) + CMP  (mitochondrial membrane)
   Genes: CRD1

807. CL (1-18:0, 2-16:1, 3-18:0, 4-16:1) phospholipase (1-position), mitochondrial membrane (r_2592)
   cardiolipin (1-18:0, 2-16:1, 3-18:0, 4-16:1) + H2O → H+ + monolysocardiolipin (2-16:1, 3-18:0, 4-16:1) + stearate  (mitochondrial membrane)
   Genes: CLD1

808. CL (1-18:0, 2-16:1, 3-18:0, 4-16:1) phospholipase (3-position), mitochondrial membrane (r_2609)
   cardiolipin (1-18:0, 2-16:1, 3-18:0, 4-16:1) + H2O → H+ + stearate + monolysocardiolipin (1-18:0, 2-16:1, 4-16:1)  (mitochondrial membrane)
   Genes: CLD1

809. CL synthase (1-16:1, 2-16:1, 3-18:0, 4-16:1), mitochondrial membrane (r_2556)
   phosphatidylglycerol (1-18:0, 2-16:1) + CDP-diacylglycerol (1-16:1, 2-16:1) → H+ + cardiolipin (1-16:1, 2-16:1, 3-18:0, 4-16:1) + CMP  (mitochondrial membrane)
   Genes: CRD1

810. CL synthase (1-16:0, 2-16:1, 3-18:0, 4-16:1), mitochondrial membrane (r_2550)
   CDP-diacylglycerol (1-16:0, 2-16:1) + phosphatidylglycerol (1-18:0, 2-16:1) → H+ + cardiolipin (1-16:0, 2-16:1, 3-18:0, 4-16:1) + CMP  (mitochondrial membrane)
   Genes: CRD1

811. CL (1-16:0, 2-16:1, 3-18:0, 4-16:1) phospholipase (1-position), mitochondrial membrane (r_2586)
   cardiolipin (1-16:0, 2-16:1, 3-18:0, 4-16:1) + H2O → H+ + monolysocardiolipin (2-16:1, 3-18:0, 4-16:1) + palmitate  (mitochondrial membrane)
   Genes: CLD1

812. CL (1-16:0, 2-16:1, 3-18:0, 4-16:1) phospholipase (3-position), mitochondrial membrane (r_2603)
   cardiolipin (1-16:0, 2-16:1, 3-18:0, 4-16:1) + H2O → H+ + monolysocardiolipin (1-16:0, 2-16:1, 4-16:1) + stearate  (mitochondrial membrane)
   Genes: CLD1

813. CL synthase (1-16:0, 2-18:1, 3-18:0, 4-16:1), mitochondrial membrane (r_2574)
   phosphatidylglycerol (1-18:0, 2-16:1) + CDP-diacylglycerol (1-16:0, 2-18:1) → H+ + cardiolipin (1-16:0, 2-18:1, 3-18:0, 4-16:1) + CMP  (mitochondrial membrane)
   Genes: CRD1

814. CL (1-16:0, 2-18:1, 3-18:0, 4-16:1) phospholipase (1-position), mitochondrial membrane (r_2598)
   cardiolipin (1-16:0, 2-18:1, 3-18:0, 4-16:1) + H2O → H+ + palmitate + monolysocardiolipin (2-18:1, 3-18:0, 4-16:1)  (mitochondrial membrane)
   Genes: CLD1

815. CL (1-16:0, 2-18:1, 3-18:0, 4-16:1) phospholipase (3-position), mitochondrial membrane (r_2615)
   cardiolipin (1-16:0, 2-18:1, 3-18:0, 4-16:1) + H2O → H+ + monolysocardiolipin (1-16:0, 2-18:1, 4-16:1) + stearate  (mitochondrial membrane)
   Genes: CLD1

816. CL synthase (1-16:1, 2-18:1, 3-18:0, 4-16:1), mitochondrial membrane (r_2580)
   CDP-diacylglycerol (1-16:1, 2-18:1) + phosphatidylglycerol (1-18:0, 2-16:1) → H+ + CMP + cardiolipin (1-16:1, 2-18:1, 3-18:0, 4-16:1)  (mitochondrial membrane)
   Genes: CRD1

817. PG phospholipase C (1-18:0, 2-16:1), mitochondrial membrane (r_3100)
   H2O + phosphatidylglycerol (1-18:0, 2-16:1) → H+ + glycerol 3-phosphate + diglyceride (1-18:0, 2-16:1)  (mitochondrial membrane)
   Genes: PGC1

818. phosphatidylglycerolphosphate synthase (1-16:0, 2-16:1), mitochondrial membrane (r_2536)
   CDP-diacylglycerol (1-16:0, 2-16:1) + glycerol 3-phosphate → 3-(3-sn-phosphatidyl)-sn-glycerol 1-phosphate (1-16:0, 2-16:1) + H+ + CMP  (mitochondrial membrane)
   Genes: PGS1

819. PGP phosphatase (1-16:0, 2-16:1), mitochondrial membrane (r_2542)
   3-(3-sn-phosphatidyl)-sn-glycerol 1-phosphate (1-16:0, 2-16:1) + H2O → phosphatidylglycerol (1-16:0, 2-16:1) + phosphate  (mitochondrial membrane)
   Genes: GEP4

820. CL synthase (1-16:0, 2-16:1, 3-16:0, 4-16:1), mitochondrial membrane (r_2548)
   CDP-diacylglycerol (1-16:0, 2-16:1) + phosphatidylglycerol (1-16:0, 2-16:1) → H+ + cardiolipin (1-16:0, 2-16:1, 3-16:0, 4-16:1) + CMP  (mitochondrial membrane)
   Genes: CRD1

821. CL (1-16:0, 2-16:1, 3-16:0, 4-16:1) phospholipase (1-position), mitochondrial membrane (r_2584)
   cardiolipin (1-16:0, 2-16:1, 3-16:0, 4-16:1) + H2O → H+ + monolysocardiolipin (2-16:1, 3-16:0, 4-16:1) + palmitate  (mitochondrial membrane)
   Genes: CLD1

822. CL (1-16:0, 2-16:1, 3-16:0, 4-16:1) phospholipase (3-position), mitochondrial membrane (r_2602)
   cardiolipin (1-16:0, 2-16:1, 3-16:0, 4-16:1) + H2O → H+ + palmitate + monolysocardiolipin (1-16:0, 2-16:1, 4-16:1)  (mitochondrial membrane)
   Genes: CLD1

823. CL synthase (1-18:1, 2-16:1, 3-16:0, 4-16:1), mitochondrial membrane (r_2566)
   phosphatidylglycerol (1-16:0, 2-16:1) + CDP-diacylglycerol (1-18:1, 2-16:1) → H+ + CMP + cardiolipin (1-18:1, 2-16:1, 3-16:0, 4-16:1)  (mitochondrial membrane)
   Genes: CRD1

824. CL synthase (1-18:0, 2-16:1, 3-16:0, 4-16:1), mitochondrial membrane (r_2560)
   phosphatidylglycerol (1-16:0, 2-16:1) + CDP-diacylglycerol (1-18:0, 2-16:1) → cardiolipin (1-18:0, 2-16:1, 3-16:0, 4-16:1) + H+ + CMP  (mitochondrial membrane)
   Genes: CRD1

825. CL (1-18:0, 2-16:1, 3-16:0, 4-16:1) phospholipase (1-position), mitochondrial membrane (r_2590)
   cardiolipin (1-18:0, 2-16:1, 3-16:0, 4-16:1) + H2O → H+ + monolysocardiolipin (2-16:1, 3-16:0, 4-16:1) + stearate  (mitochondrial membrane)
   Genes: CLD1

826. CL (1-18:0, 2-16:1, 3-16:0, 4-16:1) phospholipase (3-position), mitochondrial membrane (r_2608)
   cardiolipin (1-18:0, 2-16:1, 3-16:0, 4-16:1) + H2O → H+ + palmitate + monolysocardiolipin (1-18:0, 2-16:1, 4-16:1)  (mitochondrial membrane)
   Genes: CLD1

827. CL synthase (1-16:1, 2-16:1, 3-16:0, 4-16:1), mitochondrial membrane (r_2554)
   phosphatidylglycerol (1-16:0, 2-16:1) + CDP-diacylglycerol (1-16:1, 2-16:1) → H+ + CMP + cardiolipin (1-16:1, 2-16:1, 3-16:0, 4-16:1)  (mitochondrial membrane)
   Genes: CRD1

828. CL synthase (1-16:1, 2-18:1, 3-16:0, 4-16:1), mitochondrial membrane (r_2578)
   CDP-diacylglycerol (1-16:1, 2-18:1) + phosphatidylglycerol (1-16:0, 2-16:1) → H+ + cardiolipin (1-16:1, 2-18:1, 3-16:0, 4-16:1) + CMP  (mitochondrial membrane)
   Genes: CRD1

829. CL synthase (1-16:0, 2-18:1, 3-16:0, 4-16:1), mitochondrial membrane (r_2572)
   phosphatidylglycerol (1-16:0, 2-16:1) + CDP-diacylglycerol (1-16:0, 2-18:1) → H+ + CMP + cardiolipin (1-16:0, 2-18:1, 3-16:0, 4-16:1)  (mitochondrial membrane)
   Genes: CRD1

830. CL (1-16:0, 2-18:1, 3-16:0, 4-16:1) phospholipase (1-position), mitochondrial membrane (r_2596)
   H2O + cardiolipin (1-16:0, 2-18:1, 3-16:0, 4-16:1) → H+ + palmitate + monolysocardiolipin (2-18:1, 3-16:0, 4-16:1)  (mitochondrial membrane)
   Genes: CLD1

831. CL (1-16:0, 2-18:1, 3-16:0, 4-16:1) phospholipase (3-position), mitochondrial membrane (r_2614)
   H2O + cardiolipin (1-16:0, 2-18:1, 3-16:0, 4-16:1) → H+ + palmitate + monolysocardiolipin (1-16:0, 2-18:1, 4-16:1)  (mitochondrial membrane)
   Genes: CLD1

832. PG phospholipase C (1-16:0, 2-16:1), mitochondrial membrane (r_3098)
   H2O + phosphatidylglycerol (1-16:0, 2-16:1) → H+ + glycerol 3-phosphate + diglyceride (1-16:0, 2-16:1)  (mitochondrial membrane)
   Genes: PGC1

833. CDP-diacylglycerol synthase (1-16:0, 2-16:1), mitochondrial membrane (r_2440)
   H+ + phosphatidate (1-16:0, 2-16:1) + CTP ⇌ diphosphate + CDP-diacylglycerol (1-16:0, 2-16:1)  (mitochondrial membrane)
   Genes: CDS1

834. CDP-diacylglycerol synthase (1-18:0, 2-16:1), mitochondrial membrane (r_2442)
   H+ + CTP + phosphatidate (1-18:0, 2-16:1) ⇌ diphosphate + CDP-diacylglycerol (1-18:0, 2-16:1)  (mitochondrial membrane)
   Genes: CDS1

835. CDP-diacylglycerol synthase (1-16:1, 2-16:1), mitochondrial membrane (r_2441)
   H+ + phosphatidate (1-16:1, 2-16:1) + CTP ⇌ diphosphate + CDP-diacylglycerol (1-16:1, 2-16:1)  (mitochondrial membrane)
   Genes: CDS1

836. CDP-diacylglycerol synthase (1-16:0, 2-18:1), mitochondrial membrane (r_2444)
   H+ + CTP + phosphatidate (1-16:0, 2-18:1) ⇌ diphosphate + CDP-diacylglycerol (1-16:0, 2-18:1)  (mitochondrial membrane)
   Genes: CDS1

837. CDP-diacylglycerol synthase (1-18:1, 2-16:1), mitochondrial membrane (r_2443)
   H+ + CTP + phosphatidate (1-18:1, 2-16:1) ⇌ diphosphate + CDP-diacylglycerol (1-18:1, 2-16:1)  (mitochondrial membrane)
   Genes: CDS1

838. PS decarboxylase (1-16:1, 2-16:1), mitochondrial membrane (r_2465)
   H+ + phosphatidyl-L-serine (1-16:1, 2-16:1) → phosphatidylethanolamine (1-16:1, 2-16:1) + CO2  (mitochondrial membrane)
   Genes: PSD1

839. PS decarboxylase (1-18:0, 2-16:1), mitochondrial membrane (r_2466)
   H+ + phosphatidyl-L-serine (1-18:0, 2-16:1) → phosphatidylethanolamine (1-18:0, 2-16:1) + CO2  (mitochondrial membrane)
   Genes: PSD1

840. PS decarboxylase (1-16:0, 2-16:1), mitochondrial membrane (r_2464)
   H+ + phosphatidyl-L-serine (1-16:0, 2-16:1) → CO2 + phosphatidylethanolamine (1-16:0, 2-16:1)  (mitochondrial membrane)
   Genes: PSD1

841. PS decarboxylase (1-16:1, 2-18:1), mitochondrial membrane (r_2469)
   H+ + phosphatidyl-L-serine (1-16:1, 2-18:1) → CO2 + phosphatidylethanolamine (1-16:1, 2-18:1)  (mitochondrial membrane)
   Genes: PSD1

842. PS decarboxylase (1-16:0, 2-18:1), mitochondrial membrane (r_2468)
   H+ + phosphatidyl-L-serine (1-16:0, 2-18:1) → phosphatidylethanolamine (1-16:0, 2-18:1) + CO2  (mitochondrial membrane)
   Genes: PSD1

843. PS decarboxylase (1-18:1, 2-16:1), mitochondrial membrane (r_2467)
   H+ + phosphatidyl-L-serine (1-18:1, 2-16:1) → CO2 + phosphatidylethanolamine (1-18:1, 2-16:1)  (mitochondrial membrane)
   Genes: PSD1

844. PS decarboxylase (1-18:0, 2-16:1), Golgi membrane (r_2474)
   H+ + phosphatidyl-L-serine (1-18:0, 2-16:1) → CO2 + phosphatidylethanolamine (1-18:0, 2-16:1)  (Golgi membrane)
   Genes: PSD2

845. PS decarboxylase (1-18:1, 2-16:1), Golgi membrane (r_2475)
   H+ + phosphatidyl-L-serine (1-18:1, 2-16:1) → CO2 + phosphatidylethanolamine (1-18:1, 2-16:1)  (Golgi membrane)
   Genes: PSD2

846. PS decarboxylase (1-16:0, 2-18:1), Golgi membrane (r_2476)
   H+ + phosphatidyl-L-serine (1-16:0, 2-18:1) → phosphatidylethanolamine (1-16:0, 2-18:1) + CO2  (Golgi membrane)
   Genes: PSD2

847. PS decarboxylase (1-16:1, 2-18:1), Golgi membrane (r_2477)
   phosphatidyl-L-serine (1-16:1, 2-18:1) + H+ → phosphatidylethanolamine (1-16:1, 2-18:1) + CO2  (Golgi membrane)
   Genes: PSD2

848. PS decarboxylase (1-18:0, 2-18:1), mitochondrial membrane (r_2470)
   H+ + phosphatidyl-L-serine (1-18:0, 2-18:1) → phosphatidylethanolamine (1-18:0, 2-18:1) + CO2  (mitochondrial membrane)
   Genes: PSD1

849. PS decarboxylase (1-18:1, 2-18:1), mitochondrial membrane (r_2471)
   H+ + phosphatidyl-L-serine (1-18:1, 2-18:1) → phosphatidylethanolamine (1-18:1, 2-18:1) + CO2  (mitochondrial membrane)
   Genes: PSD1

850. PS decarboxylase (1-16:0, 2-16:1), Golgi membrane (r_2472)
   phosphatidyl-L-serine (1-16:0, 2-16:1) + H+ → CO2 + phosphatidylethanolamine (1-16:0, 2-16:1)  (Golgi membrane)
   Genes: PSD2

851. PS decarboxylase (1-16:1, 2-16:1), Golgi membrane (r_2473)
   H+ + phosphatidyl-L-serine (1-16:1, 2-16:1) → CO2 + phosphatidylethanolamine (1-16:1, 2-16:1)  (Golgi membrane)
   Genes: PSD2

852. PS decarboxylase (1-18:1, 2-18:1), Golgi membrane (r_2479)
   H+ + phosphatidyl-L-serine (1-18:1, 2-18:1) → CO2 + phosphatidylethanolamine (1-18:1, 2-18:1)  (Golgi membrane)
   Genes: PSD2

853. PS decarboxylase (1-18:0, 2-18:1), Golgi membrane (r_2478)
   phosphatidyl-L-serine (1-18:0, 2-18:1) + H+ → CO2 + phosphatidylethanolamine (1-18:0, 2-18:1)  (Golgi membrane)
   Genes: PSD2

854. PS decarboxylase (1-16:0, 2-16:1), vacuolar membrane (r_2480)
   H+ + phosphatidyl-L-serine (1-16:0, 2-16:1) → CO2 + phosphatidylethanolamine (1-16:0, 2-16:1)  (vacuolar membrane)
   Genes: PSD2

855. PS decarboxylase (1-18:1, 2-18:1), vacuolar membrane (r_2487)
   H+ + phosphatidyl-L-serine (1-18:1, 2-18:1) → phosphatidylethanolamine (1-18:1, 2-18:1) + CO2  (vacuolar membrane)
   Genes: PSD2

856. PS decarboxylase (1-16:1, 2-18:1), vacuolar membrane (r_2485)
   H+ + phosphatidyl-L-serine (1-16:1, 2-18:1) → CO2 + phosphatidylethanolamine (1-16:1, 2-18:1)  (vacuolar membrane)
   Genes: PSD2

857. PS decarboxylase (1-18:0, 2-18:1), vacuolar membrane (r_2486)
   H+ + phosphatidyl-L-serine (1-18:0, 2-18:1) → CO2 + phosphatidylethanolamine (1-18:0, 2-18:1)  (vacuolar membrane)
   Genes: PSD2

858. PS decarboxylase (1-18:1, 2-16:1), vacuolar membrane (r_2483)
   phosphatidyl-L-serine (1-18:1, 2-16:1) + H+ → phosphatidylethanolamine (1-18:1, 2-16:1) + CO2  (vacuolar membrane)
   Genes: PSD2

859. PS decarboxylase (1-16:0, 2-18:1), vacuolar membrane (r_2484)
   phosphatidyl-L-serine (1-16:0, 2-18:1) + H+ → phosphatidylethanolamine (1-16:0, 2-18:1) + CO2  (vacuolar membrane)
   Genes: PSD2

860. PS decarboxylase (1-16:1, 2-16:1), vacuolar membrane (r_2481)
   H+ + phosphatidyl-L-serine (1-16:1, 2-16:1) → phosphatidylethanolamine (1-16:1, 2-16:1) + CO2  (vacuolar membrane)
   Genes: PSD2

861. PS decarboxylase (1-18:0, 2-16:1), vacuolar membrane (r_2482)
   phosphatidyl-L-serine (1-18:0, 2-16:1) + H+ → CO2 + phosphatidylethanolamine (1-18:0, 2-16:1)  (vacuolar membrane)
   Genes: PSD2

862. cis-prenyltransferase step 01 (r_0281)
   isopentenyl diphosphate + farnesyl diphosphate → geranylgeranyl diphosphate + diphosphate  (lipid particle)
   Genes: RER2 or SRT1

863. cis-prenyltransferase step 02 (r_0282)
   geranylgeranyl diphosphate + isopentenyl diphosphate → pentaprenyl diphosphate + diphosphate  (lipid particle)
   Genes: RER2 or SRT1

864. cis-prenyltransferase step 03 (r_0283)
   pentaprenyl diphosphate + isopentenyl diphosphate → hexaprenyl diphosphate + diphosphate  (lipid particle)
   Genes: RER2 or SRT1

865. cis-prenyltransferase step 04 (r_0284)
   hexaprenyl diphosphate + isopentenyl diphosphate → heptaprenyl diphosphate + diphosphate  (lipid particle)
   Genes: RER2 or SRT1

866. cis-prenyltransferase step 05 (r_0285)
   heptaprenyl diphosphate + isopentenyl diphosphate → octaprenyl diphosphate + diphosphate  (lipid particle)
   Genes: RER2 or SRT1

867. cis-prenyltransferase step 06 (r_0286)
   octaprenyl diphosphate + isopentenyl diphosphate → nonaprenyl diphosphate + diphosphate  (lipid particle)
   Genes: RER2 or SRT1

868. cis-prenyltransferase step 07 (r_0287)
   nonaprenyl diphosphate + isopentenyl diphosphate → diphosphate + decaprenyl diphosphate  (lipid particle)
   Genes: RER2 or SRT1

869. cis-prenyltransferase step 08 (r_0288)
   isopentenyl diphosphate + decaprenyl diphosphate → undecaprenyl diphosphate + diphosphate  (lipid particle)
   Genes: RER2 or SRT1

870. cis-prenyltransferase step 09 (r_0289)
   undecaprenyl diphosphate + isopentenyl diphosphate → dodecaprenyl diphosphate + diphosphate  (lipid particle)
   Genes: RER2 or SRT1

871. cis-prenyltransferase step 10 (r_0290)
   dodecaprenyl diphosphate + isopentenyl diphosphate → tridecaprenyl diphosphate + diphosphate  (lipid particle)
   Genes: RER2 or SRT1

872. cis-prenyltransferase step 11 (r_0291)
   tridecaprenyl diphosphate + isopentenyl diphosphate → tetradecaprenyl diphosphate + diphosphate  (lipid particle)
   Genes: RER2 or SRT1

873. isa dolichol (r_1363)
   tetradecaprenyl diphosphate → 0.636364 dolichol  (lipid particle)

874. cis-prenyltransferase step 12 (r_0292)
   tetradecaprenyl diphosphate + isopentenyl diphosphate → pentadecaprenyl diphosphate + diphosphate  (lipid particle)
   Genes: RER2 or SRT1

875. isa dolichol (r_1364)
   pentadecaprenyl diphosphate → 0.681818 dolichol  (lipid particle)

876. cis-prenyltransferase step 13 (r_0293)
   pentadecaprenyl diphosphate + isopentenyl diphosphate → hexadecaprenyl diphosphate + diphosphate  (lipid particle)
   Genes: RER2 or SRT1

877. isa dolichol (r_1365)
   hexadecaprenyl diphosphate → 0.727273 dolichol  (lipid particle)

878. cis-prenyltransferase step 14 (r_0294)
   hexadecaprenyl diphosphate + isopentenyl diphosphate ⇌ heptadecaprenyl diphosphate + diphosphate  (lipid particle)
   Genes: RER2 or SRT1

879. isa dolichol (r_1366)
   heptadecaprenyl diphosphate → 0.772727 dolichol  (lipid particle)

880. cis-prenyltransferase step 15 (r_0295)
   heptadecaprenyl diphosphate + isopentenyl diphosphate ⇌ octadecaprenyl diphosphate + diphosphate  (lipid particle)
   Genes: RER2 or SRT1

881. isa dolichol (r_1367)
   octadecaprenyl diphosphate → 0.818182 dolichol  (lipid particle)

882. cis-prenyltransferase step 16 (r_0296)
   octadecaprenyl diphosphate + isopentenyl diphosphate → nonadecaprenyl diphosphate + diphosphate  (lipid particle)
   Genes: RER2 or SRT1

883. isa dolichol (r_1368)
   nonadecaprenyl diphosphate → 0.863636 dolichol  (lipid particle)

884. cis-prenyltransferase step 17 (r_0297)
   nonadecaprenyl diphosphate + isopentenyl diphosphate → icosaprenyl diphosphate + diphosphate  (lipid particle)
   Genes: RER2 or SRT1

885. isa dolichol (r_1369)
   icosaprenyl diphosphate → 0.909091 dolichol  (lipid particle)

886. cis-prenyltransferase step 18 (r_0298)
   icosaprenyl diphosphate + isopentenyl diphosphate → henicosaprenyl diphosphate + diphosphate  (lipid particle)
   Genes: RER2 or SRT1

887. cis-prenyltransferase step 19 (r_0299)
   henicosaprenyl diphosphate + isopentenyl diphosphate → docosaprenyl diphosphate + diphosphate  (lipid particle)
   Genes: RER2 or SRT1

888. isa dolichol (r_1371)
   docosaprenyl diphosphate → dolichol  (lipid particle)

889. isa dolichol (r_1370)
   henicosaprenyl diphosphate → 0.954545 dolichol  (lipid particle)

890. isa IPC (r_1452)
   inositol-P-ceramide C (C26) → inositol-P-ceramide  (Golgi)

891. isa complex sphingolipid (r_1357)
   inositol-P-ceramide → 0.806452 complex sphingolipid  (Golgi)

892. isa IPC (r_1451)
   inositol-P-ceramide C (C24) → 0.96 inositol-P-ceramide  (Golgi)

893. isa IPC (r_1454)
   inositol-P-ceramide A (C26) → inositol-P-ceramide  (Golgi)

894. isa IPC (r_1453)
   inositol-P-ceramide A (C24) → 0.96 inositol-P-ceramide  (Golgi)

895. isa IPC (r_1450)
   inositol-P-ceramide B' (C26) → inositol-P-ceramide  (Golgi)

896. isa IPC (r_1459)
   inositol-P-ceramide B' (C24) → 0.96 inositol-P-ceramide  (endoplasmic reticulum)

897. isa IPC (r_1455)
   inositol-P-ceramide B (C24) → 0.96 inositol-P-ceramide  (Golgi)

898. isa IPC (r_1456)
   inositol-P-ceramide B (C26) → inositol-P-ceramide  (Golgi)

899. isa IPC (r_1457)
   inositol-P-ceramide D (C24) → 0.96 inositol-P-ceramide  (Golgi)

900. isa IPC (r_1458)
   inositol-P-ceramide D (C26) → inositol-P-ceramide  (Golgi)

901. exo-1,3-beta-glucan glucohydrase (r_0370)
   H2O + (1->3)-beta-D-glucan → D-glucose  (extracellular)
   Genes: (((DSE4 or EXG1) or EXG2) or BGL2) or SPR1

902. isa IPC (r_1449)
   inositol-P-ceramide B' (C24) → 0.96 inositol-P-ceramide  (Golgi)

903. dolichyl-phosphate-mannose--protein mannosyltransferase (r_0362)
   dolichyl D-mannosyl phosphate → H+ + dolichyl phosphate + mannan  (endoplasmic reticulum)
   Genes: ((PMT3 or (PMT2 and PMT1)) or PMT4) or PMT5

904. GPI-anchor assembly, step 7 (r_0521)
   dolichyl D-mannosyl phosphate + 6-O-{2-O-[(2-aminoethyl)phosphoryl]-alpha-D-mannosyl-(1->4)-alpha-D-glucosaminyl}-O-acyl-1-phosphatidyl-1D-myo-inositol ⇌ dolichyl phosphate + 6-O-{alpha-D-mannosyl-(1->6)-2-O-[(2-aminoethyl)phosphoryl]-alpha-D-mannosyl-(1->4)-alpha-D-glucosaminyl}-O-acyl-1-phosphatidyl-1D-myo-inositol  (endoplasmic reticulum)
   Genes: GPI18

905. GPI-anchor assembly, step 8 (r_0522)
   6-O-{alpha-D-mannosyl-(1->6)-2-O-[(2-aminoethyl)phosphoryl]-alpha-D-mannosyl-(1->4)-alpha-D-glucosaminyl}-O-acyl-1-phosphatidyl-1D-myo-inositol + dolichyl D-mannosyl phosphate ⇌ 6-O-{alpha-D-mannosyl-(1->2)-alpha-D-mannosyl-(1->6)-2-O-[(2-aminoethyl)phosphoryl]-alpha-D-mannosyl-(1->4)-alpha-D-glucosaminyl}-O-acyl-1-phosphatidyl-1D-myo-inositol  (endoplasmic reticulum)
   Genes: GPI10

906. GPI-anchor assembly, step 9 (r_0523)
   6-O-{alpha-D-mannosyl-(1->2)-alpha-D-mannosyl-(1->6)-2-O-[(2-aminoethyl)phosphoryl]-alpha-D-mannosyl-(1->4)-alpha-D-glucosaminyl}-O-acyl-1-phosphatidyl-1D-myo-inositol + phosphatidylethanolamine ⇌ 6-[6-(2-aminoethylphosphoryl)-alpha-mannosyl-(1->6)-2-(2-aminoethylphosphoryl)-alpha-mannosyl-(1->6)-alpha-2-(2-aminoethylphosphoryl)mannosyl-(1->4)-alpha-glucosaminyl]-O-acyl-1-phosphatidyl-1D-myo-inositol + diglyceride  (endoplasmic reticulum)
   Genes: GPI11 or GPI13

907. GPI-anchor assembly, step 5 (r_0519)
   6-(alpha-D-glucosaminyl)-O-acyl-1-phosphatidyl-1D-myo-inositol + dolichyl D-mannosyl phosphate ⇌ dolichyl phosphate + 6-O-[alpha-D-mannosyl-(1->4)-alpha-D-glucosaminyl]-O-acyl-1-phosphatidyl-1D-myo-inositol  (endoplasmic reticulum)
   Genes: GPI14 and PBN1

908. GPI-anchor assembly, step 6 (r_0520)
   phosphatidylethanolamine + 6-O-[alpha-D-mannosyl-(1->4)-alpha-D-glucosaminyl]-O-acyl-1-phosphatidyl-1D-myo-inositol ⇌ 6-O-{2-O-[(2-aminoethyl)phosphoryl]-alpha-D-mannosyl-(1->4)-alpha-D-glucosaminyl}-O-acyl-1-phosphatidyl-1D-myo-inositol  (endoplasmic reticulum)
   Genes: MCD4

909. endopolygalacturonase (r_0365)
   H2O + pectin → D-galacturonate  (extracellular)
   Genes: PGU1

910. isa IPC (r_1470)
   inositol-P-ceramide B' (C26) → inositol-P-ceramide  (mitochondrion)

911. isa complex sphingolipid (r_1360)
   inositol-P-ceramide → 0.806452 complex sphingolipid  (mitochondrion)

912. isa IPC (r_1472)
   inositol-P-ceramide C (C26) → inositol-P-ceramide  (mitochondrion)

913. isa IPC (r_1471)
   inositol-P-ceramide C (C24) → 0.96 inositol-P-ceramide  (mitochondrion)

914. isa IPC (r_1474)
   inositol-P-ceramide A (C26) → inositol-P-ceramide  (mitochondrion)

915. isa IPC (r_1473)
   inositol-P-ceramide A (C24) → 0.96 inositol-P-ceramide  (mitochondrion)

916. isa IPC (r_1476)
   inositol-P-ceramide B (C26) → inositol-P-ceramide  (mitochondrion)

917. isa IPC (r_1475)
   inositol-P-ceramide B (C24) → 0.96 inositol-P-ceramide  (mitochondrion)

918. isa IPC (r_1477)
   inositol-P-ceramide D (C24) → 0.96 inositol-P-ceramide  (mitochondrion)

919. isa IPC (r_1478)
   inositol-P-ceramide D (C26) → inositol-P-ceramide  (mitochondrion)

920. isa M(IP)2C (r_1479)
   inositol phosphomannosylinositol phosphoceramide A (C24) → 0.967742 inositol phosphomannosylinositol phosphoceramide  (Golgi)

921. isa complex sphingolipid (r_1359)
   inositol phosphomannosylinositol phosphoceramide → complex sphingolipid  (Golgi)

922. ethanolamine kinase (r_0368)
   ATP + ethanolamine → H+ + O-phosphoethanolamine + ADP  (cytoplasm)
   Genes: EKI1 or CKI1

923. isa IPC (r_1461)
   inositol-P-ceramide C (C24) → 0.96 inositol-P-ceramide  (endoplasmic reticulum)

924. isa IPC (r_1460)
   inositol-P-ceramide B' (C26) → inositol-P-ceramide  (endoplasmic reticulum)

925. isa IPC (r_1465)
   inositol-P-ceramide B (C24) → 0.96 inositol-P-ceramide  (endoplasmic reticulum)

926. isa IPC (r_1464)
   inositol-P-ceramide A (C26) → inositol-P-ceramide  (endoplasmic reticulum)

927. isa IPC (r_1463)
   inositol-P-ceramide A (C24) → 0.96 inositol-P-ceramide  (endoplasmic reticulum)

928. isa IPC (r_1462)
   inositol-P-ceramide C (C26) → inositol-P-ceramide  (endoplasmic reticulum)

929. isa IPC (r_1468)
   inositol-P-ceramide D (C26) → inositol-P-ceramide  (endoplasmic reticulum)

930. isa IPC (r_1469)
   inositol-P-ceramide B' (C24) → 0.96 inositol-P-ceramide  (mitochondrion)

931. isa IPC (r_1466)
   inositol-P-ceramide B (C26) → inositol-P-ceramide  (endoplasmic reticulum)

932. isa IPC (r_1467)
   inositol-P-ceramide D (C24) → 0.96 inositol-P-ceramide  (endoplasmic reticulum)

933. dihydrofolate reductase (r_0345)
   NADPH + H+ + dihydrofolic acid → THF + NADP(+)  (mitochondrion)
   Genes: DFR1

934. dihydroneopterin aldolase (r_0347)
   7,8-dihydroneopterin → glycolaldehyde + 2-amino-6-(hydroxymethyl)-7,8-dihydropteridin-4-ol  (mitochondrion)
   Genes: FOL1

935. dihydropteroate synthase (r_0350)
   4-aminobenzoate + 2-amino-6-(hydroxymethyl)-7,8-dihydropteridin-4-ol → H2O + 7,8-dihydropteroate  (mitochondrion)
   Genes: FOL1

936. 2-amino-4-hydroxy-6-hydroxymethyldihydropteridine diphosphokinase (r_0017)
   ATP + 2-amino-6-(hydroxymethyl)-7,8-dihydropteridin-4-ol → AMP + (2-amino-4-hydroxy-7,8-dihydropteridin-6-yl)methyl trihydrogen diphosphate + H+  (mitochondrion)
   Genes: FOL1

937. dihydropteroate synthase (r_0351)
   (2-amino-4-hydroxy-7,8-dihydropteridin-6-yl)methyl trihydrogen diphosphate + 4-aminobenzoate → diphosphate + 7,8-dihydropteroate  (mitochondrion)
   Genes: FOL1

938. deoxyribokinase (r_0332)
   ATP + 2-deoxy-D-ribose → H+ + ADP + 2-deoxy-D-ribose 5-phosphate  (cytoplasm)
   Genes: RBK1

939. dihydoorotic acid dehydrogenase (r_0339)
   (S)-dihydroorotate + oxygen → orotate + hydrogen peroxide  (cytoplasm)
   Genes: URA1

940. D-arabinose 1-dehydrogenase (NAD) (r_0320)
   NAD + D-arabinose → NADH + H+ + D-arabinono-1,4-lactone  (cytoplasm)
   Genes: ARA2

941. D-sorbitol dehydrogenase (D-fructose producing) (r_0323)
   D-glucitol + NAD → NADH + H+ + D-fructose  (cytoplasm)
   Genes: SOR1

942. hexokinase (D-fructose:ATP) (r_0533)
   ATP + D-fructose → H+ + D-fructose 6-phosphate + ADP  (cytoplasm)
   Genes: HXK2 or HXK1

943. citrate to cis-aconitate(3-), cytoplasmic (r_0303)
   citrate → cis-aconitate + H2O  (cytoplasm)
   Genes: ACO1

944. spontaneous cis-aconitate(3-) to trans-aconitate (r_1009)
   cis-aconitate ⇌ trans-aconitate  (cytoplasm)

945. cis-aconitate(3-) to isocitrate (r_2305)
   cis-aconitate + H2O ⇌ isocitrate  (cytoplasm)
   Genes: ACO1

946. isocitrate lyase (r_0662)
   isocitrate → succinate + glyoxylate  (cytoplasm)
   Genes: ICL1

947. uridylate kinase (dUMP) (r_1080)
   ATP + dUMP → ADP + dUDP  (nucleus)
   Genes: URA6

948. valyl-tRNA synthetase (r_1090)
   ATP + tRNA(Val), mitchondrial + L-valine → Val-tRNA(Val) + AMP + diphosphate  (mitochondrion)
   Genes: VAS1

949. xylose reductase (r_1093)
   H+ + NADPH + D-xylose → NADP(+) + xylitol  (cytoplasm)
   Genes: GRE3

950. xylitol dehydrogenase (D-xyulose-forming) (r_1092)
   xylitol + NAD → NADH + D-xylulose + H+  (cytoplasm)
   Genes: XYL2

951. xylulokinase (r_1094)
   ATP + D-xylulose → H+ + D-xylulose 5-phosphate + ADP  (cytoplasm)
   Genes: XKS1

952. sucrose hydrolyzing enxyme (r_1024)
   H2O + sucrose → D-fructose + D-glucose  (extracellular)
   Genes: SUC2

953. sulfate adenylyltransferase (r_1025)
   sulphate + ATP + H+ → 5'-adenylyl sulfate + diphosphate  (cytoplasm)
   Genes: MET3

954. adenylyl-sulfate kinase (r_0154)
   ATP + 5'-adenylyl sulfate → H+ + 3'-phospho-5'-adenylyl sulfate + ADP  (cytoplasm)
   Genes: MET14

955. sulfate adenylyltransferase (ADP) (r_1026)
   sulphate + H+ + ADP → phosphate + 5'-adenylyl sulfate  (cytoplasm)
   Genes: APA1

956. thiamin phosphatase (r_1033)
   TMP + H2O → thiamine + phosphate  (extracellular)
   Genes: PHO3

957. thiamin diphosphatase (r_1032)
   TDP + 2 H2O → H+ + thiamine + 2 phosphate  (extracellular)
   Genes: PHO3

958. thioredoxin (r_1037)
   TRX1 + hydrogen peroxide → 2 H2O + TRX1 disulphide  (nucleus)
   Genes: (DOT5 and TRX2) or (TRX1 and DOT5)

959. squalene epoxidase (NAD) (r_1010)
   NADH + squalene + H+ + oxygen → H2O + NAD + (S)-2,3-epoxysqualene  (endoplasmic reticulum)
   Genes: ERG1

960. squalene epoxidase (NADP) (r_1011)
   squalene + H+ + oxygen + NADPH → NADP(+) + H2O + (S)-2,3-epoxysqualene  (endoplasmic reticulum)
   Genes: ERG1

961. tyrosyl-tRNA synthetase (r_1067)
   ATP + L-tyrosine + tRNA(Tyr), mitchondrial → AMP + Tyr-tRNA(Tyr) + diphosphate  (mitochondrion)
   Genes: MSY1

962. UMP kinase (r_1073)
   ATP + UMP → UDP + ADP  (nucleus)
   Genes: URA6

963. threonyl-tRNA synthetase (r_1043)
   tRNA(Thr), mitchondrial + ATP + L-threonine → AMP + Thr-tRNA(Thr) + diphosphate  (mitochondrion)
   Genes: MST1

964. trans-pentaprenyltranstransferase (r_1047)
   pentaprenyl diphosphate + isopentenyl diphosphate → hexaprenyl diphosphate + diphosphate  (mitochondrion)
   Genes: COQ1